Nitrogen metabolism in Streptococcus pneumoniae (strain Hungary19A-6)
Subsystem of Path2Models BMID000000140429, a genome-scale metabolic model of Streptococcus pneumoniae (strain Hungary19A-6). It holds 8 reactions and 8 genes.
The model assigns no subsystems; reactions are grouped by the KEGG pathway of their KEGG reaction, so a group may be only a fragment of its pathway. Arrows are two-way because the pipeline did not curate directions.

reaction | equation | compartment | EC | gene rule | PMID
L-Glutamate:ammonia ligase (ADP-forming) | H(+) + L-glutamine zwitterion + ADP + phosphate ⇌ NH4(+) + ATP + L-glutamate | intracellular | 6.3.1.2 | SPH_0611 or MetaCyc_GHY0_601_MONOMER | -
L-Glutamate:NADP+ oxidoreductase (deaminating) | H2O + NADP(+) + L-glutamate ⇌ H(+) + NH4(+) + 2-oxoglutarate + NADPH | intracellular | 1.4.1.13, 1.4.1.2, 1.4.1.3, 1.4.1.4 | SPH_1446 or MetaCyc_GHY0_1418_MONOMER | -
L-glutamate:NAD+ oxidoreductase (deaminating) | H2O + NAD(+) + L-glutamate ⇌ H(+) + NADH(2-) + NH4(+) + 2-oxoglutarate | intracellular | 1.4.1.2, 1.4.1.3, 1.4.1.4 | SPH_1446 | -
L-glutamate:NAD+ oxidoreductase (transaminating) | H(+) + NADH(2-) + 2-oxoglutarate + L-glutamine zwitterion ⇌ NAD(+) + 2 L-glutamate | intracellular | 1.4.1.14 | SPH_1446 | -
L-Glutamate:NADP+ oxidoreductase (transaminating) | H(+) + 2-oxoglutarate + L-glutamine zwitterion + NADPH ⇌ NADP(+) + 2 L-glutamate | intracellular | 1.4.1.13 | SPH_1446 | -
Carbon-dioxide:ammonia ligase (ADP-forming,carbamate-phosphorylating) | 3 H(+) + carbamoyl phosphate(2-) + 2 ADP + phosphate ⇌ CO(2) + NH4(+) + H2O + 2 ATP | intracellular | 6.3.4.16 | SPH_2342 or MetaCyc_GHY0_971_MONOMER | -
carbonate hydro-lyase (carbon-dioxide-forming) | H(+) + bicarbonate ⇌ CO(2) + H2O | intracellular | 1.6.5.4, 4.2.1.1 | SPH_0125 or MetaCyc_GHY0_123_MONOMER | -
ATP:carbamate phosphotransferase | ATP + carbamate ⇌ carbamoyl phosphate(2-) + ADP | intracellular | 2.7.2.2, 6.3.4.16 | SPH_2342 | -